One subsystem of Desulfovibrio_11 (cgj-tang/MAMBO_MCMC_run), a genome-scale metabolic model of Nitratidesulfovibrio vulgaris str. Hildenborough: 7 reactions and 12 genes.
The model file names no subsystems; reactions are grouped by the subsystem or pathway that their identifiers have in BiGG, VMH, KEGG or MetaCyc, so a group may be only a fragment of its pathway.

- 2 H2O2 → 2 H2O + O2 in the cytosol_0. hydrogen-peroxide:hydrogen-peroxide oxidoreductase (EC 1.11.1.21, 1.11.1.6), encoded by (fig|882.5.peg.3171) or (fig|882.5.peg.3171).
- ATP + CoA + Oxalate ⇌ PPi + AMP + Oxalyl-CoA in the cytosol_0. Oxalate:CoA ligase (AMP-forming) (EC 6.2.1.8), encoded by fig|882.5.peg.2032.
- H2O + 10-Formyltetrahydrofolate → Formate + H+ + Tetrahydrofolate in the cytosol_0. 10-Formyltetrahydrofolate amidohydrolase (EC 3.5.1.10), encoded by fig|882.5.peg.1418.
- NAD + Formate → NADH + CO2 in the cytosol_0. Formate:NAD+ oxidoreductase (EC 1.17.1.9, 1.2.1.2), encoded by ((fig|882.5.peg.2242) or (fig|882.5.peg.2544) or (fig|882.5.peg.552)) or (fig|882.5.peg.2543) or (fig|882.5.peg.1486) or (fig|882.5.peg.544).
- NAD + Glycine + Tetrahydrofolate ⇌ NADH + CO2 + NH3 + 5-10-Methylenetetrahydrofolate in the cytosol_0. glycine synthase (EC 1.4.4.2, 1.8.1.4, 2.1.2.10), encoded by fig|882.5.peg.692.
- H2O + 2-Phosphoglycolate → Phosphate + Glycolate in the cytosol_0. 2-Phosphoglycolate phosphohydrolase (EC 3.1.3.18), encoded by fig|882.5.peg.126.
- O2 + Glycolate → H2O2 + Glyoxalate in the cytosol_0. Glycolate oxygen 2 oxidoreductase (EC 1.1.3.15), encoded by (fig|882.5.peg.2746) and unknown gene.

Subsystem: Glyoxylate and dicarboxylate metabolism